Biosynthesis of secondary metabolites - Thauera chlorobenzoica (part 1 of 2)
KEGG pathway tcl01110
Organism: Thauera chlorobenzoica (Prokaryotes > Bacteria > Betaproteobacteria > Thauera)
Projected from a reference pathway through KEGG orthologs, so not all of it need apply to this organism.
Class: Pathway map

## Valine/isoleucine biosynthesis, pyruvate => valine / 2-oxobutanoate => isoleucine (module M00019, complete in this genome)
1. Pyruvate <=> (S)-2-Acetolactate. (S)-2-Acetolactate + CO2 <=> 2 Pyruvate (R00226, EC 2.2.1.6). Catalysed by acetolactate synthase I/II/III large subunit: Tchl_1093, Tchl_1959, Tchl_3370; acetolactate synthase I/III small subunit: Tchl_1958, Tchl_3369.
2. (S)-2-Acetolactate <=> 3-Hydroxy-3-methyl-2-oxobutanoic acid (R05071, EC 1.1.1.86). Catalysed by ketol-acid reductoisomerase: Tchl_1957.
3. 3-Hydroxy-3-methyl-2-oxobutanoic acid <=> (R)-2,3-Dihydroxy-3-methylbutanoate. (R)-2,3-Dihydroxy-3-methylbutanoate + NADP+ <=> 3-Hydroxy-3-methyl-2-oxobutanoic acid + NADPH + H+ (R04440, EC 1.1.1.86). Catalysed by ketol-acid reductoisomerase: Tchl_1957.
* Alternative to steps 2-3: (S)-2-Acetolactate => (R)-2,3-Dihydroxy-3-methylbutanoate. (R)-2,3-Dihydroxy-3-methylbutanoate + NADP+ <=> (S)-2-Acetolactate + NADPH + H+ (R04439, EC 1.1.1.86). Catalysed by ketol-acid reductoisomerase: Tchl_1957.
4. (R)-2,3-Dihydroxy-3-methylbutanoate <=> 3-Methyl-2-oxobutanoic acid. (R)-2,3-Dihydroxy-3-methylbutanoate <=> 3-Methyl-2-oxobutanoic acid + H2O (R04441, EC 4.2.1.9). Catalysed by dihydroxy-acid dehydratase: Tchl_1663.
5. 3-Methyl-2-oxobutanoic acid <=> L-Valine. L-Valine + 2-Oxoglutarate <=> 3-Methyl-2-oxobutanoic acid + L-Glutamate (R01214, EC 2.6.1.42). Catalysed by branched-chain amino acid aminotransferase: Tchl_3287.
6. New starting compound: 2-Oxobutanoate <=> (S)-2-Aceto-2-hydroxybutanoate. Pyruvate + 2-Oxobutanoate <=> (S)-2-Aceto-2-hydroxybutanoate + CO2 (R08648, EC 2.2.1.6). Catalysed by acetolactate synthase I/II/III large subunit: Tchl_1093, Tchl_1959, Tchl_3370; acetolactate synthase I/III small subunit: Tchl_1958, Tchl_3369.
7. (S)-2-Aceto-2-hydroxybutanoate <=> (R)-3-Hydroxy-3-methyl-2-oxopentanoate (R05069, EC 1.1.1.86). Catalysed by ketol-acid reductoisomerase: Tchl_1957.
8. (R)-3-Hydroxy-3-methyl-2-oxopentanoate <=> (R)-2,3-Dihydroxy-3-methylpentanoate. (R)-2,3-Dihydroxy-3-methylpentanoate + NADP+ <=> (R)-3-Hydroxy-3-methyl-2-oxopentanoate + NADPH + H+ (R05068, EC 1.1.1.86). Catalysed by ketol-acid reductoisomerase: Tchl_1957.
9. (R)-2,3-Dihydroxy-3-methylpentanoate <=> (S)-3-Methyl-2-oxopentanoic acid. (R)-2,3-Dihydroxy-3-methylpentanoate <=> (S)-3-Methyl-2-oxopentanoic acid + H2O (R05070, EC 4.2.1.9). Catalysed by dihydroxy-acid dehydratase: Tchl_1663.
10. (S)-3-Methyl-2-oxopentanoic acid <=> L-Isoleucine. L-Isoleucine + 2-Oxoglutarate <=> (S)-3-Methyl-2-oxopentanoic acid + L-Glutamate (R02199, EC 2.6.1.42). Catalysed by branched-chain amino acid aminotransferase: Tchl_3287.

## Heme biosynthesis, plants and bacteria, glutamate => heme (module M00121, complete in this genome)
1. L-Glutamate <=> L-Glutamyl-tRNA(Glu). tRNA(Glu) + L-Glutamate + ATP <=> L-Glutamyl-tRNA(Glu) + Diphosphate + AMP (R05578, EC 6.1.1.17). Catalysed by glutamyl-tRNA synthetase: Tchl_2229.
2. L-Glutamyl-tRNA(Glu) <=> (S)-4-Amino-5-oxopentanoate. L-Glutamyl-tRNA(Glu) + NADPH + H+ <=> (S)-4-Amino-5-oxopentanoate + tRNA(Glu) + NADP+ (R04109, EC 1.2.1.70). Catalysed by glutamyl-tRNA reductase: Tchl_1021.
3. (S)-4-Amino-5-oxopentanoate <=> 5-Aminolevulinate. 5-Aminolevulinate <=> (S)-4-Amino-5-oxopentanoate (R02272, EC 5.4.3.8). Catalysed by glutamate-1-semialdehyde 2,1-aminomutase: Tchl_0507.
4. 5-Aminolevulinate <=> Porphobilinogen. 2 5-Aminolevulinate <=> Porphobilinogen + 2 H2O (R00036, EC 4.2.1.24). Catalysed by porphobilinogen synthase: Tchl_3327.
5. Porphobilinogen <=> Hydroxymethylbilane. 4 Porphobilinogen + H2O <=> Hydroxymethylbilane + 4 Ammonia (R00084, EC 2.5.1.61). Catalysed by hydroxymethylbilane synthase: Tchl_1830.
6. Hydroxymethylbilane <=> Uroporphyrinogen III. Hydroxymethylbilane <=> Uroporphyrinogen III + H2O (R03165, EC 4.2.1.75). Catalysed by uroporphyrinogen-III synthase: Tchl_1831.
7. Uroporphyrinogen III <=> Coproporphyrinogen III. Uroporphyrinogen III <=> Coproporphyrinogen III + 4 CO2 (R03197, EC 4.1.1.37). Catalysed by uroporphyrinogen decarboxylase: Tchl_3447.
8. Coproporphyrinogen III <=> Protoporphyrinogen IX. Coproporphyrinogen III + Oxygen <=> Protoporphyrinogen IX + 2 CO2 + 2 H2O (R03220, EC 1.3.3.3). Catalysed by coproporphyrinogen III oxidase: Tchl_1833. Alternatively: Coproporphyrinogen III + 2 S-Adenosyl-L-methionine <=> Protoporphyrinogen IX + 2 CO2 + 2 L-Methionine + 2 5'-Deoxyadenosine (R06895, EC 1.3.98.3). Catalysed by oxygen-independent coproporphyrinogen III oxidase: Tchl_3212.
9. Protoporphyrinogen IX => Protoporphyrin. Protoporphyrinogen IX + 3 Acceptor <=> Protoporphyrin + 3 Reduced acceptor (R12605, EC 1.3.99.-). Catalysed by protoporphyrinogen IX oxidase: Tchl_0475.
10. Protoporphyrin <=> Heme. Protoporphyrin + Fe2+ <=> Heme + 2 H+ (R00310, EC 4.98.1.1). Catalysed by protoporphyrin/coproporphyrin ferrochelatase: Tchl_2961.

## Histidine biosynthesis, PRPP => histidine (module M00026, complete in this genome)
1. 5-Phospho-alpha-D-ribose 1-diphosphate <=> 1-(5-Phospho-D-ribosyl)-ATP. 1-(5-Phospho-D-ribosyl)-ATP + Diphosphate <=> ATP + 5-Phospho-alpha-D-ribose 1-diphosphate (R01071, EC 2.4.2.17). Catalysed by ATP phosphoribosyltransferase: Tchl_0631; ATP phosphoribosyltransferase regulatory subunit: Tchl_0963.
2. 1-(5-Phospho-D-ribosyl)-ATP <=> Phosphoribosyl-AMP. 1-(5-Phospho-D-ribosyl)-ATP + H2O <=> Phosphoribosyl-AMP + Diphosphate (R04035, EC 3.6.1.31). Catalysed by phosphoribosyl-ATP pyrophosphohydrolase: Tchl_0639.
3. Phosphoribosyl-AMP <=> 5-(5-Phospho-D-ribosylaminoformimino)-1-(5-phosphoribosyl)-imidazole-4-carboxamide. Phosphoribosyl-AMP + H2O <=> 5-(5-Phospho-D-ribosylaminoformimino)-1-(5-phosphoribosyl)-imidazole-4-carboxamide (R04037, EC 3.5.4.19). Catalysed by phosphoribosyl-AMP cyclohydrolase: Tchl_0638.
4. 5-(5-Phospho-D-ribosylaminoformimino)-1-(5-phosphoribosyl)-imidazole-4-carboxamide <=> N-(5'-Phospho-D-1'-ribulosylformimino)-5-amino-1-(5''-phospho-D-ribosyl)-4-imidazolecarboxamide (R04640, EC 5.3.1.16). Catalysed by phosphoribosylformimino-5-aminoimidazole carboxamide ribotide isomerase: Tchl_0636.
5. N-(5'-Phospho-D-1'-ribulosylformimino)-5-amino-1-(5''-phospho-D-ribosyl)-4-imidazolecarboxamide <=> D-erythro-1-(Imidazol-4-yl)glycerol 3-phosphate. N-(5'-Phospho-D-1'-ribulosylformimino)-5-amino-1-(5''-phospho-D-ribosyl)-4-imidazolecarboxamide + L-Glutamine <=> D-erythro-1-(Imidazol-4-yl)glycerol 3-phosphate + 1-(5'-Phosphoribosyl)-5-amino-4-imidazolecarboxamide + L-Glutamate (R04558, EC 4.3.2.10). Catalysed by imidazole glycerol-phosphate synthase subunit HisF: Tchl_0637; imidazole glycerol-phosphate synthase subunit HisH: Tchl_0635.
6. D-erythro-1-(Imidazol-4-yl)glycerol 3-phosphate <=> 3-(Imidazol-4-yl)-2-oxopropyl phosphate. D-erythro-1-(Imidazol-4-yl)glycerol 3-phosphate <=> 3-(Imidazol-4-yl)-2-oxopropyl phosphate + H2O (R03457, EC 4.2.1.19). Catalysed by imidazoleglycerol-phosphate dehydratase: Tchl_0634.
7. 3-(Imidazol-4-yl)-2-oxopropyl phosphate <=> L-Histidinol phosphate. L-Histidinol phosphate + 2-Oxoglutarate <=> 3-(Imidazol-4-yl)-2-oxopropyl phosphate + L-Glutamate (R03243, EC 2.6.1.9). Catalysed by histidinol-phosphate aminotransferase: Tchl_0633, Tchl_2050.
8. L-Histidinol phosphate <=> L-Histidinol. Reaction R03013. No gene is listed for this step.
9. L-Histidinol <=> L-Histidinal. L-Histidinol + NAD+ <=> L-Histidinal + NADH + H+ (R03012, EC 1.1.1.23). Catalysed by histidinol dehydrogenase: Tchl_0632.
10. L-Histidinal <=> L-Histidine. L-Histidinal + H2O + NAD+ <=> L-Histidine + NADH + H+ (R01163, EC 1.1.1.23). Catalysed by histidinol dehydrogenase: Tchl_0632.

## C5 isoprenoid biosynthesis, non-mevalonate pathway (module M00096, complete in this genome)
1. D-Glyceraldehyde 3-phosphate + Pyruvate <=> 1-Deoxy-D-xylulose 5-phosphate. Pyruvate + D-Glyceraldehyde 3-phosphate <=> 1-Deoxy-D-xylulose 5-phosphate + CO2 (R05636, EC 2.2.1.7). Catalysed by 1-deoxy-D-xylulose-5-phosphate synthase: Tchl_2479.
2. 1-Deoxy-D-xylulose 5-phosphate <=> 2-C-Methyl-D-erythritol 4-phosphate. 2-C-Methyl-D-erythritol 4-phosphate + NADP+ <=> 1-Deoxy-D-xylulose 5-phosphate + NADPH + H+ (R05688, EC 1.1.1.267). Catalysed by 1-deoxy-D-xylulose-5-phosphate reductoisomerase: Tchl_2766.
3. 2-C-Methyl-D-erythritol 4-phosphate <=> 4-(Cytidine 5'-diphospho)-2-C-methyl-D-erythritol. 2-C-Methyl-D-erythritol 4-phosphate + CTP <=> 4-(Cytidine 5'-diphospho)-2-C-methyl-D-erythritol + Diphosphate (R05633, EC 2.7.7.60). Catalysed by 2-C-methyl-D-erythritol 4-phosphate cytidylyltransferase: Tchl_2656.
4. 4-(Cytidine 5'-diphospho)-2-C-methyl-D-erythritol <=> 2-Phospho-4-(cytidine 5'-diphospho)-2-C-methyl-D-erythritol. 4-(Cytidine 5'-diphospho)-2-C-methyl-D-erythritol + ATP <=> 2-Phospho-4-(cytidine 5'-diphospho)-2-C-methyl-D-erythritol + ADP (R05634, EC 2.7.1.148). Catalysed by 4-diphosphocytidyl-2-C-methyl-D-erythritol kinase: Tchl_0574.
5. 2-Phospho-4-(cytidine 5'-diphospho)-2-C-methyl-D-erythritol <=> 2-C-Methyl-D-erythritol 2,4-cyclodiphosphate. 2-Phospho-4-(cytidine 5'-diphospho)-2-C-methyl-D-erythritol <=> 2-C-Methyl-D-erythritol 2,4-cyclodiphosphate + CMP (R05637, EC 4.6.1.12). Catalysed by 2-C-methyl-D-erythritol 2,4-cyclodiphosphate synthase: Tchl_2657.
6. 2-C-Methyl-D-erythritol 2,4-cyclodiphosphate <=> 1-Hydroxy-2-methyl-2-butenyl 4-diphosphate. 2-C-Methyl-D-erythritol 2,4-cyclodiphosphate + 2 Reduced ferredoxin <=> 1-Hydroxy-2-methyl-2-butenyl 4-diphosphate + H2O + 2 Oxidized ferredoxin (R08689, EC 1.17.7.1). Catalysed by (E)-4-hydroxy-3-methylbut-2-enyl-diphosphate synthase: Tchl_0953. Alternatively: 1-Hydroxy-2-methyl-2-butenyl 4-diphosphate + H2O + Oxidized flavodoxin <=> 2-C-Methyl-D-erythritol 2,4-cyclodiphosphate + Reduced flavodoxin (R10859, EC 1.17.7.3). Catalysed by (E)-4-hydroxy-3-methylbut-2-enyl-diphosphate synthase: Tchl_0953.
7. 1-Hydroxy-2-methyl-2-butenyl 4-diphosphate <=> Isopentenyl diphosphate. 1-Hydroxy-2-methyl-2-butenyl 4-diphosphate + 2 Reduced ferredoxin + 2 H+ <=> Isopentenyl diphosphate + 2 Oxidized ferredoxin + H2O (R05884, EC 1.17.7.4). Catalysed by 4-hydroxy-3-methylbut-2-en-1-yl diphosphate reductase: Tchl_2484.
8. Isopentenyl diphosphate <=> Dimethylallyl diphosphate (R01123, EC 5.3.3.2). Catalysed by isopentenyl-diphosphate Delta-isomerase: Tchl_3083.

## Shikimate pathway, phosphoenolpyruvate + erythrose-4P => chorismate (module M00022, complete in this genome)
1. Phosphoenolpyruvate + D-Erythrose 4-phosphate <=> 2-Dehydro-3-deoxy-D-arabino-heptonate 7-phosphate. Phosphoenolpyruvate + D-Erythrose 4-phosphate + H2O <=> 2-Dehydro-3-deoxy-D-arabino-heptonate 7-phosphate + Orthophosphate (R01826, EC 2.5.1.54). Catalysed by 3-deoxy-7-phosphoheptulonate synthase: Tchl_2647, Tchl_3297.
2. 2-Dehydro-3-deoxy-D-arabino-heptonate 7-phosphate <=> 3-Dehydroquinate. 2-Dehydro-3-deoxy-D-arabino-heptonate 7-phosphate <=> 3-Dehydroquinate + Orthophosphate (R03083, EC 4.2.3.4). Catalysed by 3-dehydroquinate synthase: Tchl_0757.
3. 3-Dehydroquinate <=> 3-Dehydroshikimate. 3-Dehydroquinate <=> 3-Dehydroshikimate + H2O (R03084, EC 4.2.1.10). Catalysed by 3-dehydroquinate dehydratase II: Tchl_0762.
4. 3-Dehydroshikimate <=> Shikimate. Shikimate + NADP+ <=> 3-Dehydroshikimate + NADPH + H+ (R02413, EC 1.1.1.25). Catalysed by shikimate dehydrogenase: Tchl_0511.
5. Shikimate <=> Shikimate 3-phosphate. ATP + Shikimate <=> ADP + Shikimate 3-phosphate (R02412, EC 2.7.1.71). Catalysed by shikimate kinase: Tchl_0756.
6. Shikimate 3-phosphate <=> 5-O-(1-Carboxyvinyl)-3-phosphoshikimate. Phosphoenolpyruvate + Shikimate 3-phosphate <=> Orthophosphate + 5-O-(1-Carboxyvinyl)-3-phosphoshikimate (R03460, EC 2.5.1.19). Catalysed by 3-phosphoshikimate 1-carboxyvinyltransferase: Tchl_2052.
7. 5-O-(1-Carboxyvinyl)-3-phosphoshikimate <=> Chorismate. 5-O-(1-Carboxyvinyl)-3-phosphoshikimate <=> Chorismate + Orthophosphate (R01714, EC 4.2.3.5). Catalysed by chorismate synthase: Tchl_3085, Tchl_3368.

## Tryptophan biosynthesis, chorismate => tryptophan (module M00023, complete in this genome)
1. Chorismate <=> Anthranilate. Chorismate + Ammonia <=> Anthranilate + Pyruvate + H2O (R00985, EC 4.1.3.27). Catalysed by anthranilate synthase component I: Tchl_0655; anthranilate synthase component II: Tchl_0656. Alternatively: Chorismate + L-Glutamine <=> Anthranilate + Pyruvate + L-Glutamate (R00986, EC 4.1.3.27). Catalysed by anthranilate synthase component I: Tchl_0655; anthranilate synthase component II: Tchl_0656.
2. Anthranilate <=> N-(5-Phospho-D-ribosyl)anthranilate. N-(5-Phospho-D-ribosyl)anthranilate + Diphosphate <=> Anthranilate + 5-Phospho-alpha-D-ribose 1-diphosphate (R01073, EC 2.4.2.18). Catalysed by anthranilate phosphoribosyltransferase: Tchl_0657.
3. N-(5-Phospho-D-ribosyl)anthranilate <=> 1-(2-Carboxyphenylamino)-1-deoxy-D-ribulose 5-phosphate (R03509, EC 5.3.1.24). Catalysed by phosphoribosylanthranilate isomerase: Tchl_3357.
4. 1-(2-Carboxyphenylamino)-1-deoxy-D-ribulose 5-phosphate <=> Indoleglycerol phosphate. 1-(2-Carboxyphenylamino)-1-deoxy-D-ribulose 5-phosphate <=> Indoleglycerol phosphate + CO2 + H2O (R03508, EC 4.1.1.48). Catalysed by indole-3-glycerol phosphate synthase: Tchl_0658.
5. Indoleglycerol phosphate <=> L-Tryptophan. L-Serine + Indoleglycerol phosphate <=> L-Tryptophan + D-Glyceraldehyde 3-phosphate + H2O (R02722, EC 4.2.1.20). Catalysed by tryptophan synthase alpha chain: Tchl_3355; tryptophan synthase beta chain: Tchl_3356; tryptophan synthase beta chain: Tchl_0541.

## Glyoxylate cycle (module M00012, complete in this genome)
1. Acetyl-CoA + Oxaloacetate <=> Citrate. Citrate + CoA <=> Acetyl-CoA + H2O + Oxaloacetate (R00351, EC 2.3.3.1). Catalysed by citrate synthase: Tchl_2322.
2. Citrate <=> cis-Aconitate. Citrate <=> cis-Aconitate + H2O (R01325, EC 4.2.1.3). Catalysed by aconitate hydratase: Tchl_2294; aconitate hydratase 2 / 2-methylisocitrate dehydratase: Tchl_2295.
3. cis-Aconitate <=> Isocitrate. Isocitrate <=> cis-Aconitate + H2O (R01900, EC 4.2.1.3). Catalysed by aconitate hydratase: Tchl_2294; aconitate hydratase 2 / 2-methylisocitrate dehydratase: Tchl_2295.
4. Isocitrate <=> Glyoxylate. Isocitrate <=> Succinate + Glyoxylate (R00479, EC 4.1.3.1). Catalysed by isocitrate/methylisocitrate lyase: Tchl_3250.
5. Acetyl-CoA + Glyoxylate <=> (S)-Malate. (S)-Malate + CoA <=> Acetyl-CoA + H2O + Glyoxylate (R00472, EC 2.3.3.9). Catalysed by malate synthase: Tchl_3396.
6. (S)-Malate <=> Oxaloacetate. (S)-Malate + NAD+ <=> Oxaloacetate + NADH + H+ (R00342, EC 1.1.1.37). Catalysed by malate dehydrogenase: Tchl_2315.

## Threonine biosynthesis, aspartate => homoserine => threonine (module M00018, complete in this genome)
1. L-Aspartate <=> 4-Phospho-L-aspartate. ATP + L-Aspartate <=> ADP + 4-Phospho-L-aspartate (R00480, EC 2.7.2.4). Catalysed by aspartate kinase: Tchl_1052.
2. 4-Phospho-L-aspartate <=> L-Aspartate 4-semialdehyde. L-Aspartate 4-semialdehyde + Orthophosphate + NADP+ <=> 4-Phospho-L-aspartate + NADPH + H+ (R02291, EC 1.2.1.11). Catalysed by aspartate-semialdehyde dehydrogenase: Tchl_3361.
3. L-Aspartate 4-semialdehyde <=> L-Homoserine. L-Homoserine + NAD+ <=> L-Aspartate 4-semialdehyde + NADH + H+ (R01773, EC 1.1.1.3). Catalysed by homoserine dehydrogenase: Tchl_2628. Alternatively: L-Homoserine + NADP+ <=> L-Aspartate 4-semialdehyde + NADPH + H+ (R01775, EC 1.1.1.3). Catalysed by homoserine dehydrogenase: Tchl_2628.
4. L-Homoserine <=> O-Phospho-L-homoserine. ATP + L-Homoserine <=> ADP + O-Phospho-L-homoserine (R01771, EC 2.7.1.39). Catalysed by phosphoserine / homoserine phosphotransferase: Tchl_1364; homoserine kinase type II: Tchl_1275.
5. O-Phospho-L-homoserine <=> L-Threonine. O-Phospho-L-homoserine + H2O <=> L-Threonine + Orthophosphate (R01466, EC 4.2.3.1). Catalysed by threonine synthase: Tchl_2632.

## Leucine biosynthesis, 2-oxoisovalerate => 2-oxoisocaproate (module M00432, complete in this genome)
1. 3-Methyl-2-oxobutanoic acid + Acetyl-CoA <=> alpha-Isopropylmalate. alpha-Isopropylmalate + CoA <=> Acetyl-CoA + 3-Methyl-2-oxobutanoic acid + H2O (R01213, EC 2.3.3.13). Catalysed by 2-isopropylmalate synthase: Tchl_0097, Tchl_1955.
2. alpha-Isopropylmalate <=> (2R,3S)-3-Isopropylmalate. alpha-Isopropylmalate <=> 2-Isopropylmaleate + H2O (R03968, EC 4.2.1.33). Catalysed by 3-isopropylmalate/(R)-2-methylmalate dehydratase large subunit: Tchl_3365; 3-isopropylmalate/(R)-2-methylmalate dehydratase small subunit: Tchl_3363. Then: (2R,3S)-3-Isopropylmalate <=> 2-Isopropylmaleate + H2O (R04001, EC 4.2.1.33). Catalysed by 3-isopropylmalate/(R)-2-methylmalate dehydratase large subunit: Tchl_3365; 3-isopropylmalate/(R)-2-methylmalate dehydratase small subunit: Tchl_3363.
3. (2R,3S)-3-Isopropylmalate => 4-Methyl-2-oxopentanoate. (2R,3S)-3-Isopropylmalate + NAD+ <=> (2S)-2-Isopropyl-3-oxosuccinate + NADH + H+ (R04426, EC 1.1.1.85). Catalysed by 3-isopropylmalate dehydrogenase: Tchl_3362. Then: 4-Methyl-2-oxopentanoate + CO2 <=> (2S)-2-Isopropyl-3-oxosuccinate (R01652). Non-enzymatic.

## dTDP-L-Rha biosynthesis, Glc-1P => dTDP-L-Rha (module M00793, complete in this genome)
1. D-Glucose 1-phosphate <=> dTDP-glucose. dTTP + D-Glucose 1-phosphate <=> Diphosphate + dTDP-glucose (R02328, EC 2.7.7.24). Catalysed by glucose-1-phosphate thymidylyltransferase: Tchl_3290.
2. dTDP-glucose <=> dTDP-4-oxo-6-deoxy-D-glucose. dTDP-glucose <=> dTDP-4-oxo-6-deoxy-D-glucose + H2O (R06513, EC 4.2.1.46). Catalysed by dTDP-glucose 4,6-dehydratase: Tchl_2738.
3. dTDP-4-oxo-6-deoxy-D-glucose <=> dTDP-4-dehydro-beta-L-rhamnose (R06514, EC 5.1.3.13). Catalysed by dTDP-4-dehydrorhamnose 3,5-epimerase: Tchl_3289.
4. dTDP-4-dehydro-beta-L-rhamnose <=> dTDP-L-rhamnose. dTDP-L-rhamnose + NADP+ <=> dTDP-4-dehydro-beta-L-rhamnose + NADPH + H+ (R02777, EC 1.1.1.133). Catalysed by dTDP-4-dehydrorhamnose reductase: Tchl_2737.

## Phenylalanine biosynthesis, chorismate => phenylpyruvate => phenylalanine (module M00024, complete in this genome)
1. Chorismate <=> Prephenate (R01715, EC 5.4.99.5). Catalysed by chorismate mutase / prephenate dehydratase: Tchl_2049.
2. Prephenate <=> Phenylpyruvate. Prephenate <=> Phenylpyruvate + H2O + CO2 (R01373, EC 4.2.1.51). Catalysed by chorismate mutase / prephenate dehydratase: Tchl_2049.
3. Phenylpyruvate <=> L-Phenylalanine. L-Phenylalanine + 2-Oxoglutarate <=> Phenylpyruvate + L-Glutamate (R00694, EC 2.6.1.57, 2.6.1.9). Catalysed by histidinol-phosphate aminotransferase: Tchl_0633, Tchl_2050; aromatic-amino-acid transaminase: Tchl_2377.

## Cysteine biosynthesis, serine => cysteine (module M00021, complete in this genome)
1. L-Serine <=> O-Acetyl-L-serine. L-Serine + Acetyl-CoA <=> O-Acetyl-L-serine + CoA (R00586, EC 2.3.1.30). Catalysed by serine O-acetyltransferase: Tchl_2796.
2. O-Acetyl-L-serine + Hydrogen sulfide <=> L-Cysteine. O-Acetyl-L-serine + Hydrogen sulfide <=> L-Cysteine + Acetate (R00897, EC 2.5.1.47). Catalysed by cysteine synthase: Tchl_1337.

## C10-C20 isoprenoid biosynthesis, bacteria (module M00364, complete in this genome)
1. Dimethylallyl diphosphate + Isopentenyl diphosphate <=> Geranyl diphosphate. Dimethylallyl diphosphate + Isopentenyl diphosphate <=> Diphosphate + Geranyl diphosphate (R01658, EC 2.5.1.1). Catalysed by farnesyl diphosphate synthase: Tchl_2480.
2. Geranyl diphosphate + Isopentenyl diphosphate <=> trans,trans-Farnesyl diphosphate. Geranyl diphosphate + Isopentenyl diphosphate <=> Diphosphate + trans,trans-Farnesyl diphosphate (R02003, EC 2.5.1.10). Catalysed by farnesyl diphosphate synthase: Tchl_2480.
3. trans,trans-Farnesyl diphosphate + Isopentenyl diphosphate <=> Geranylgeranyl diphosphate. Reaction R02061. No gene is listed for this step.

## Riboflavin biosynthesis, plants and bacteria, GTP => riboflavin/FMN/FAD (module M00125, partly present)
1. GTP <=> 2,5-Diamino-6-(5-phospho-D-ribosylamino)pyrimidin-4(3H)-one. GTP + 4 H2O <=> Formate + 2,5-Diamino-6-(5-phospho-D-ribosylamino)pyrimidin-4(3H)-one + 2 Orthophosphate (R00425, EC 3.5.4.25). Catalysed by GTP cyclohydrolase II: Tchl_2368, Tchl_3070; 3,4-dihydroxy 2-butanone 4-phosphate synthase / GTP cyclohydrolase II: Tchl_1195.
2. 2,5-Diamino-6-(5-phospho-D-ribosylamino)pyrimidin-4(3H)-one <=> 5-Amino-6-(5'-phosphoribosylamino)uracil. 2,5-Diamino-6-(5-phospho-D-ribosylamino)pyrimidin-4(3H)-one + H2O <=> 5-Amino-6-(5'-phosphoribosylamino)uracil + Ammonia (R03459, EC 3.5.4.26). Catalysed by diaminohydroxyphosphoribosylaminopyrimidine deaminase / 5-amino-6-(5-phosphoribosylamino)uracil reductase: Tchl_3311.
3. 5-Amino-6-(5'-phosphoribosylamino)uracil <=> 5-Amino-6-(5'-phospho-D-ribitylamino)uracil. 5-Amino-6-(5'-phospho-D-ribitylamino)uracil + NADP+ <=> 5-Amino-6-(5'-phosphoribosylamino)uracil + NADPH + H+ (R03458, EC 1.1.1.193). Catalysed by diaminohydroxyphosphoribosylaminopyrimidine deaminase / 5-amino-6-(5-phosphoribosylamino)uracil reductase: Tchl_3311.
4. 5-Amino-6-(5'-phospho-D-ribitylamino)uracil <=> 5-Amino-6-(1-D-ribitylamino)uracil. Reaction R07280. No gene is listed for this step.
5. New starting compound: D-Ribulose 5-phosphate <=> L-3,4-Dihydroxybutan-2-one 4-phosphate. D-Ribulose 5-phosphate <=> L-3,4-Dihydroxybutan-2-one 4-phosphate + Formate (R07281, EC 4.1.99.12). Catalysed by 3,4-dihydroxy 2-butanone 4-phosphate synthase / GTP cyclohydrolase II: Tchl_1195.
6. 5-Amino-6-(1-D-ribitylamino)uracil + L-3,4-Dihydroxybutan-2-one 4-phosphate <=> 6,7-Dimethyl-8-(D-ribityl)lumazine. 5-Amino-6-(1-D-ribitylamino)uracil + L-3,4-Dihydroxybutan-2-one 4-phosphate <=> 6,7-Dimethyl-8-(D-ribityl)lumazine + 2 H2O + Orthophosphate (R04457, EC 2.5.1.78). Catalysed by 6,7-dimethyl-8-ribityllumazine synthase: Tchl_1194.
7. 6,7-Dimethyl-8-(D-ribityl)lumazine <=> Riboflavin. 2 6,7-Dimethyl-8-(D-ribityl)lumazine <=> Riboflavin + 5-Amino-6-(1-D-ribitylamino)uracil (R00066, EC 2.5.1.9). Catalysed by riboflavin synthase: Tchl_1196.
8. Riboflavin <=> FMN. ATP + Riboflavin <=> ADP + FMN (R00549, EC 2.7.1.26). Catalysed by riboflavin kinase / FMN adenylyltransferase: Tchl_2488.
9. FMN <=> FAD. ATP + FMN <=> Diphosphate + FAD (R00161, EC 2.7.7.2). Catalysed by riboflavin kinase / FMN adenylyltransferase: Tchl_2488.

## Ubiquinone biosynthesis, prokaryotes, chorismate (+ polyprenyl-PP) => ubiquinol (module M00117, partly present)
1. Chorismate <=> 4-Hydroxybenzoate. Reaction R01302. No gene is listed for this step.
2. 4-Hydroxybenzoate + all-trans-Polyprenyl diphosphate <=> 4-Hydroxy-3-polyprenylbenzoate. all-trans-Polyprenyl diphosphate + 4-Hydroxybenzoate <=> 4-Hydroxy-3-polyprenylbenzoate + Diphosphate (R05000, EC 2.5.1.39). Catalysed by 4-hydroxybenzoate polyprenyltransferase: Tchl_0721.
3. 4-Hydroxy-3-polyprenylbenzoate <=> 2-Polyprenylphenol. 2-Polyprenylphenol + CO2 <=> 4-Hydroxy-3-polyprenylbenzoate (R04985, EC 4.1.1.98). Catalysed by 4-hydroxy-3-polyprenylbenzoate decarboxylase: Tchl_0725; flavin prenyltransferase: Tchl_1913, Tchl_3081, Tchl_3089.
4. 2-Polyprenylphenol <=> 2-Polyprenyl-6-hydroxyphenol. 2-Polyprenylphenol + NADPH + H+ + Oxygen <=> 2-Polyprenyl-6-hydroxyphenol + NADP+ + H2O (R08768, EC 1.14.13.240). Catalysed by 2-polyprenylphenol 6-hydroxylase: Tchl_0531.
5. 2-Polyprenyl-6-hydroxyphenol <=> 2-Polyprenyl-6-methoxyphenol. 2-Polyprenyl-6-hydroxyphenol + S-Adenosyl-L-methionine <=> 2-Polyprenyl-6-methoxyphenol + S-Adenosyl-L-homocysteine (R08769, EC 2.1.1.222). Catalysed by 2-polyprenyl-6-hydroxyphenyl methylase / 3-demethylubiquinone-9 3-methyltransferase: Tchl_2965.
6. 2-Polyprenyl-6-methoxyphenol <=> 2-Methoxy-6-all-trans-polyprenyl-1,4-benzoquinol. 2-Polyprenyl-6-methoxyphenol + Oxygen <=> 2-Methoxy-6-all-trans-polyprenyl-1,4-benzoquinol + H2O (R12658, EC 1.14.13.-). Catalysed by 2-octaprenyl-6-methoxyphenol hydroxylase: Tchl_2028.
7. 2-Methoxy-6-all-trans-polyprenyl-1,4-benzoquinol <=> 5-Methoxy-2-methyl-3-(all-trans-polyprenyl)benzene-1,4-diol. S-Adenosyl-L-methionine + 2-Methoxy-6-all-trans-polyprenyl-1,4-benzoquinol <=> S-Adenosyl-L-homocysteine + 5-Methoxy-2-methyl-3-(all-trans-polyprenyl)benzene-1,4-diol (R09737, EC 2.1.1.201). Catalysed by demethylmenaquinone methyltransferase / 2-methoxy-6-polyprenyl-1,4-benzoquinol methylase: Tchl_0129.
8. 5-Methoxy-2-methyl-3-(all-trans-polyprenyl)benzene-1,4-diol <=> 3-Demethylubiquinol. 5-Methoxy-2-methyl-3-(all-trans-polyprenyl)benzene-1,4-diol + Reduced acceptor + Oxygen <=> 3-Demethylubiquinol + Acceptor + H2O (R12067, EC 1.14.99.60). Catalysed by 3-demethoxyubiquinol 3-hydroxylase: Tchl_3265.
9. 3-Demethylubiquinol <=> Ubiquinol. S-Adenosyl-L-methionine + 3-Demethylubiquinol <=> S-Adenosyl-L-homocysteine + Ubiquinol (R12657, EC 2.1.1.64). Catalysed by 2-polyprenyl-6-hydroxyphenyl methylase / 3-demethylubiquinone-9 3-methyltransferase: Tchl_2965.

## Lysine biosynthesis, DAP aminotransferase pathway, aspartate => lysine (module M00527, partly present)
1. L-Aspartate <=> 4-Phospho-L-aspartate. Reaction R00480 (Tchl_1052), as in step 1 of module M00018.
2. 4-Phospho-L-aspartate <=> L-Aspartate 4-semialdehyde. Reaction R02291 (Tchl_3361), as in step 2 of module M00018.
3. L-Aspartate 4-semialdehyde <=> (2S,4S)-4-Hydroxy-2,3,4,5-tetrahydrodipicolinate. L-Aspartate 4-semialdehyde + Pyruvate <=> (2S,4S)-4-Hydroxy-2,3,4,5-tetrahydrodipicolinate + H2O (R10147, EC 4.3.3.7). Catalysed by 4-hydroxy-tetrahydrodipicolinate synthase: Tchl_2081.
4. (2S,4S)-4-Hydroxy-2,3,4,5-tetrahydrodipicolinate <=> 2,3,4,5-Tetrahydrodipicolinate. 2,3,4,5-Tetrahydrodipicolinate + NAD+ + H2O <=> (2S,4S)-4-Hydroxy-2,3,4,5-tetrahydrodipicolinate + NADH + H+ (R04198, EC 1.17.1.8). Catalysed by 4-hydroxy-tetrahydrodipicolinate reductase: Tchl_2955. Alternatively: 2,3,4,5-Tetrahydrodipicolinate + NADP+ + H2O <=> (2S,4S)-4-Hydroxy-2,3,4,5-tetrahydrodipicolinate + NADPH + H+ (R04199, EC 1.17.1.8). Catalysed by 4-hydroxy-tetrahydrodipicolinate reductase: Tchl_2955.
5. 2,3,4,5-Tetrahydrodipicolinate <=> LL-2,6-Diaminoheptanedioate. Reaction R07613. No gene is listed for this step.
6. LL-2,6-Diaminoheptanedioate <=> meso-2,6-Diaminoheptanedioate (R02735, EC 5.1.1.7). Catalysed by diaminopimelate epimerase: Tchl_1261.
7. meso-2,6-Diaminoheptanedioate <=> L-Lysine. meso-2,6-Diaminoheptanedioate <=> L-Lysine + CO2 (R00451, EC 4.1.1.20). Catalysed by diaminopimelate decarboxylase: Tchl_0747, Tchl_1822.

## Ubiquinone biosynthesis, O2-independent, prokaryotes, chorismate (+ polyprenyl-PP) => ubiquinol (module M00989, partly present)
1. Chorismate <=> 4-Hydroxybenzoate. Reaction R01302. No gene is listed for this step.
2. 4-Hydroxybenzoate + all-trans-Polyprenyl diphosphate <=> 4-Hydroxy-3-polyprenylbenzoate. Reaction R05000 (Tchl_0721), as in step 2 of module M00117.
3. 4-Hydroxy-3-polyprenylbenzoate <=> 2-Polyprenylphenol. Reaction R04985 (Tchl_0725, Tchl_1913, Tchl_3081, Tchl_3089), as in step 3 of module M00117.
4. 2-Polyprenylphenol <=> 2-Polyprenyl-6-hydroxyphenol. 2-Polyprenylphenol + Prephenate + Acceptor <=> 2-Polyprenyl-6-hydroxyphenol + Phenylpyruvate + CO2 + Reduced acceptor (R13439, EC 1.97.1.15). Catalysed by 2-(all-trans-polyprenyl)phenol 6-hydroxylase (prephenate) UbiU: Tchl_1540; 2-(all-trans-polyprenyl)phenol 6-hydroxylase (prephenate) UbiV: Tchl_1539.
5. 2-Polyprenyl-6-hydroxyphenol <=> 2-Polyprenyl-6-methoxyphenol. Reaction R08769 (Tchl_2965), as in step 5 of module M00117.
6. 2-Polyprenyl-6-methoxyphenol <=> 2-Methoxy-6-all-trans-polyprenyl-1,4-benzoquinol. 2-Polyprenyl-6-methoxyphenol + Prephenate + Acceptor <=> 2-Methoxy-6-all-trans-polyprenyl-1,4-benzoquinol + Phenylpyruvate + CO2 + Reduced acceptor (R13440, EC 1.97.1.15). Catalysed by 2-(all-trans-polyprenyl)phenol 6-hydroxylase (prephenate) UbiU: Tchl_1540; 2-(all-trans-polyprenyl)phenol 6-hydroxylase (prephenate) UbiV: Tchl_1539.
7. 2-Methoxy-6-all-trans-polyprenyl-1,4-benzoquinol <=> 5-Methoxy-2-methyl-3-(all-trans-polyprenyl)benzene-1,4-diol. Reaction R09737 (Tchl_0129), as in step 7 of module M00117.
8. 5-Methoxy-2-methyl-3-(all-trans-polyprenyl)benzene-1,4-diol <=> 3-Demethylubiquinol. 5-Methoxy-2-methyl-3-(all-trans-polyprenyl)benzene-1,4-diol + Prephenate + Acceptor <=> 3-Demethylubiquinol + Phenylpyruvate + CO2 + Reduced acceptor (R13441, EC 1.97.1.15). Catalysed by 2-(all-trans-polyprenyl)phenol 6-hydroxylase (prephenate) UbiU: Tchl_1540; 2-(all-trans-polyprenyl)phenol 6-hydroxylase (prephenate) UbiV: Tchl_1539.
9. 3-Demethylubiquinol <=> Ubiquinol. Reaction R12657 (Tchl_2965), as in step 9 of module M00117.

## Pantothenate biosynthesis, valine/L-aspartate => pantothenate (module M00119, partly present)
1. L-Valine <=> 3-Methyl-2-oxobutanoic acid. Reaction R01214 (Tchl_3287), as in step 5 of module M00019.
2. 3-Methyl-2-oxobutanoic acid <=> 2-Dehydropantoate. 5,10-Methylenetetrahydrofolate + 3-Methyl-2-oxobutanoic acid + H2O <=> Tetrahydrofolate + 2-Dehydropantoate (R01226, EC 2.1.2.11). Catalysed by 3-methyl-2-oxobutanoate hydroxymethyltransferase: Tchl_1967.
3. 2-Dehydropantoate <=> (R)-Pantoate. (R)-Pantoate + NADP+ <=> 2-Dehydropantoate + NADPH + H+ (R02472, EC 1.1.1.169). Catalysed by 2-dehydropantoate 2-reductase: Tchl_1329.
4. New starting compound: L-Aspartate <=> beta-Alanine. Reaction R00489. No gene is listed for this step.
5. (R)-Pantoate + beta-Alanine <=> Pantothenate. ATP + (R)-Pantoate + beta-Alanine <=> AMP + Diphosphate + Pantothenate (R02473, EC 6.3.2.1). Catalysed by pantoate--beta-alanine ligase: Tchl_1966.

## Ornithine-ammonia cycle (module M00978, partly present)
1. Ammonia <=> L-Glutamine. Reaction R00253. No gene is listed for this step.
2. L-Glutamine <=> Carbamoyl phosphate. 2 ATP + L-Glutamine + HCO3- + H2O <=> 2 ADP + Orthophosphate + L-Glutamate + Carbamoyl phosphate (R00575, EC 6.3.5.5). Catalysed by carbamoyl-phosphate synthase large subunit: Tchl_2952; carbamoyl-phosphate synthase small subunit: Tchl_2953.
3. Carbamoyl phosphate <=> L-Citrulline. Carbamoyl phosphate + L-Ornithine <=> Orthophosphate + L-Citrulline (R01398, EC 2.1.3.3). Catalysed by ornithine carbamoyltransferase: Tchl_2520.
4. L-Citrulline <=> N-(L-Arginino)succinate. ATP + L-Citrulline + L-Aspartate <=> AMP + Diphosphate + N-(L-Arginino)succinate (R01954, EC 6.3.4.5). Catalysed by argininosuccinate synthase: Tchl_2521.
5. N-(L-Arginino)succinate <=> L-Arginine. N-(L-Arginino)succinate <=> Fumarate + L-Arginine (R01086, EC 4.3.2.1). Catalysed by argininosuccinate lyase: Tchl_1827.
6. L-Arginine <=> CO2 + Ammonia. Reaction R13308. No gene is listed for this step.

## Further reactions
* 3-Oxo-OPC8-CoA <=> OPC6-CoA. OPC6-CoA + Acetyl-CoA <=> CoA + 3-Oxo-OPC8-CoA (R07891, EC 2.3.1.16). Catalysed by acetyl-CoA acyltransferase: Tchl_0711, Tchl_1911.
* 3-Oxo-OPC6-CoA <=> OPC4-CoA. OPC4-CoA + Acetyl-CoA <=> CoA + 3-Oxo-OPC6-CoA (R07895, EC 2.3.1.16). Catalysed by acetyl-CoA acyltransferase: Tchl_0711, Tchl_1911.
* 3-Oxo-OPC4-CoA <=> (+)-7-Isojasmonic acid CoA. (+)-7-Isojasmonic acid CoA + Acetyl-CoA <=> CoA + 3-Oxo-OPC4-CoA (R07899, EC 2.3.1.16). Catalysed by acetyl-CoA acyltransferase: Tchl_0711, Tchl_1911.
* Geranylgeranyl diphosphate <=> Prephytoene diphosphate. 2 Geranylgeranyl diphosphate <=> Diphosphate + Prephytoene diphosphate (R02065, EC 2.5.1.32). Catalysed by 15-cis-phytoene synthase: Tchl_2744.
* Prephytoene diphosphate <=> 15-cis-Phytoene. Prephytoene diphosphate <=> Diphosphate + 15-cis-Phytoene (R04218, EC 2.5.1.32). Catalysed by 15-cis-phytoene synthase: Tchl_2744.
* Acetyl-CoA <=> Acetoacetyl-CoA. 2 Acetyl-CoA <=> CoA + Acetoacetyl-CoA (R00238, EC 2.3.1.16, 2.3.1.9). Catalysed by acetyl-CoA C-acetyltransferase: Tchl_1083, Tchl_1880, Tchl_2534, Tchl_3421; acetyl-CoA acyltransferase: Tchl_0711, Tchl_1911.
* trans-Anhydromevalonate 5-phosphate <=> Isopentenyl phosphate. trans-Anhydromevalonate 5-phosphate <=> Isopentenyl phosphate + CO2 (R12895, EC 4.1.1.126). Catalysed by flavin prenyltransferase: Tchl_1913, Tchl_3081, Tchl_3089.
* 2-Phosphoglycolate <=> Glycolate. 2-Phosphoglycolate + H2O <=> Glycolate + Orthophosphate (R01334, EC 3.1.3.18). Catalysed by phosphoglycolate phosphatase: Tchl_0654, Tchl_1852, Tchl_2382.
* Glycolate + Oxygen <=> Glyoxylate + Hydrogen peroxide (R00475, EC 1.1.3.15). Catalysed by glycolate dehydrogenase FAD-linked subunit: Tchl_1866; glycolate dehydrogenase FAD-binding subunit: Tchl_1868; glycolate dehydrogenase iron-sulfur subunit: Tchl_1869.
* Glycine <=> L-Serine. 5,10-Methylenetetrahydrofolate + Glycine + H2O <=> Tetrahydrofolate + L-Serine (R00945, EC 2.1.2.1). Catalysed by glycine hydroxymethyltransferase: Tchl_3309.
* Glycine <=> Ammonia. Glycine + Tetrahydrofolate + NAD+ <=> 5,10-Methylenetetrahydrofolate + Ammonia + CO2 + NADH + H+ (R01221, EC 1.4.1.27). Catalysed by glycine cleavage system P protein (glycine dehydrogenase): Tchl_3046, Tchl_3145; dihydrolipoyl dehydrogenase: Tchl_1475, Tchl_2325, Tchl_3130; glycine cleavage system T protein (aminomethyltransferase): Tchl_3048; glycine cleavage system H protein: Tchl_3045, Tchl_3144.
* 1,4-Dihydroxy-2-naphthoate + all-trans-Polyprenyl diphosphate <=> Demethylmenaquinol. all-trans-Polyprenyl diphosphate + 1,4-Dihydroxy-2-naphthoate <=> Demethylmenaquinol + Diphosphate + CO2 (R10757, EC 2.5.1.74). Catalysed by 1,4-dihydroxy-2-naphthoate polyprenyltransferase: Tchl_1266.
* Demethylmenaquinol <=> Menaquinol. Demethylmenaquinol + S-Adenosyl-L-methionine <=> Menaquinol + S-Adenosyl-L-homocysteine (R09736, EC 2.1.1.163). Catalysed by demethylmenaquinone methyltransferase / 2-methoxy-6-polyprenyl-1,4-benzoquinol methylase: Tchl_0129.
* D-Fructose 6-phosphate <=> D-Mannose 6-phosphate. D-Mannose 6-phosphate <=> D-Fructose 6-phosphate (R00772, EC 5.3.1.8). Catalysed by mannose-1-phosphate guanylyltransferase / mannose-6-phosphate isomerase: Tchl_0878.
* D-Mannose 6-phosphate <=> D-Mannose 1-phosphate (R01818, EC 5.4.2.8). Catalysed by phosphomannomutase / phosphoglucomutase: Tchl_3291.
* D-Mannose 1-phosphate <=> GDP-mannose. GTP + D-Mannose 1-phosphate <=> Diphosphate + GDP-mannose (R00885, EC 2.7.7.13). Catalysed by mannose-1-phosphate guanylyltransferase / mannose-6-phosphate isomerase: Tchl_0878.
* Uroporphyrinogen III <=> Precorrin 2. 2 S-Adenosyl-L-methionine + Uroporphyrinogen III <=> 2 S-Adenosyl-L-homocysteine + Precorrin 2 (R03194, EC 2.1.1.107). Catalysed by uroporphyrin-III C-methyltransferase: Tchl_2590.
* Anthraniloyl-CoA <=> 2-Methylquinolin-4-ol. Anthraniloyl-CoA + 2 Malonyl-CoA <=> 2-Methylquinolin-4-ol + 3 CO2 + 3 CoA (R12049, EC 2.3.1.-). Catalysed by acyl carrier protein: Tchl_0744, Tchl_0746, Tchl_2391.
* Indoleglycerol phosphate <=> Indole. Indoleglycerol phosphate <=> Indole + D-Glyceraldehyde 3-phosphate (R02340, EC 4.2.1.20). Catalysed by tryptophan synthase alpha chain: Tchl_3355; tryptophan synthase beta chain: Tchl_3356; tryptophan synthase beta chain: Tchl_0541.
* L-Methionine <=> S-Adenosyl-L-methionine. Orthophosphate + Diphosphate + S-Adenosyl-L-methionine <=> ATP + L-Methionine + H2O (R00177, EC 2.5.1.6). Catalysed by S-adenosylmethionine synthetase: Tchl_1258, Tchl_1983.
